Path2Models BMID000000140459: Amino sugar and nucleotide sugar metabolism
Organism: Bifidobacterium longum (strain NCC 2705)
23 reactions and 40 genes.
The model assigns no subsystems; reactions are grouped by the KEGG pathway of their KEGG reaction, so a group may be only a fragment of its pathway. Arrows are two-way because the pipeline did not curate directions.

1. UDP-glucose 4-epimerase, EC 5.1.3.2
   UDP-D-glucose(2-) ⇌ UDP-alpha-D-galactose  (intracellular)
   Genes: BL1644 or BL1671 or MetaCyc_GI1E_1626_MONOMER or MetaCyc_GI1E_1655_MONOMER
   KEGG R00291

2. UDP-glucose:alpha-D-galactose-1-phosphate uridylyltransferase, EC 2.7.7.12
   alpha-D-galactose 1-phosphate(2-) + UDP-D-glucose(2-) ⇌ alpha-D-glucose 1-phosphate(2-) + UDP-alpha-D-galactose  (intracellular)
   Genes: BL1211 or BL1643 or MetaCyc_GI1E_880_MONOMER or MetaCyc_GI1E_1625_MONOMER
   KEGG R00955

3. alpha-D-Glucose 1-phosphate 1,6-phosphomutase, EC 5.4.2.10, 5.4.2.2, 5.4.2.5, 5.4.2.6, 5.4.2.8
   alpha-D-glucose 6-phosphate(2-) ⇌ alpha-D-glucose 1-phosphate(2-)  (intracellular)
   Genes: BL1630 or MetaCyc_GI1E_1612_MONOMER
   KEGG R00959

4. UTP:alpha-D-glucose-1-phosphate uridylyltransferase, EC 2.7.7.9
   H(+) + diphosphate(3-) + UDP-D-glucose(2-) ⇌ H(+) + UTP (3-) + alpha-D-glucose 1-phosphate(2-)  (intracellular)
   Genes: BL0739 or MetaCyc_GI1E_407_MONOMER
   KEGG R00289

5. ATP:alpha-D-glucose-1-phosphate adenylyltransferase, EC 2.7.7.27
   H(+) + ATP + alpha-D-glucose 1-phosphate(2-) ⇌ diphosphate(3-) + ADP-D-glucose  (intracellular)
   Genes: BL0866 or MetaCyc_GI1E_531_MONOMER
   KEGG R00948

6. UTP:N-acetyl-alpha-D-glucosamine-1-phosphate uridylyltransferase, EC 2.7.7.23
   H(+) + diphosphate(3-) + UDP-N-acetyl-alpha-D-glucosamine(2-) ⇌ H(+) + UTP (3-) + N-acetyl-alpha-D-glucosamine 1-phosphate(2-)  (intracellular)
   Genes: BL0964 or MetaCyc_GI1E_630_MONOMER
   KEGG R00416

7. Acetyl-CoA:D-glucosamine-1-phosphate N-acetyltransferase, EC 2.3.1.157
   H(+) + CoA + N-acetyl-alpha-D-glucosamine 1-phosphate(2-) ⇌ acetyl-CoA(4-) + alpha-D-glucosamine 1-phosphate(1-)  (intracellular)
   Genes: BL0964 or MetaCyc_GI1E_630_MONOMER
   KEGG R05332

8. acetyl-CoA:D-glucosamine-6-phosphate N-acetyltransferase, EC 2.3.1.4
   H(+) + CoA + N-acetyl-D-glucosamine 6-phosphate ⇌ acetyl-CoA(4-) + 2-ammonio-2-deoxy-D-glucopyranose 6-phosphate(1-)  (intracellular)
   Genes: BL1344
   KEGG R02058

9. L-glutamine:D-fructose-6-phosphate isomerase (deaminating), EC 2.6.1.16
   L-glutamine zwitterion + beta-D-fructofuranose 6-phosphate(2-) ⇌ 2-ammonio-2-deoxy-D-glucopyranose 6-phosphate(1-) + L-glutamate  (intracellular)
   Genes: BL1175 or BL1343 or BL1528 or MetaCyc_GI1E_842_MONOMER
   KEGG R00768

10. D-glucosamine-6-phosphate aminohydrolase (ketol isomerizing), EC 3.5.99.6
   H2O + 2-ammonio-2-deoxy-D-glucopyranose 6-phosphate(1-) ⇌ NH4(+) + beta-D-fructofuranose 6-phosphate(2-)  (intracellular)
   Genes: BL1343 or BL1528 or BL1175 or MetaCyc_GI1E_185_MONOMER
   KEGG R00765

11. alpha-D-Glucose 6-phosphate ketol-isomerase, EC 5.3.1.9
   beta-D-fructofuranose 6-phosphate(2-) ⇌ alpha-D-glucose 6-phosphate(2-)  (intracellular)
   Genes: BL0279 or MetaCyc_GI1E_955_MONOMER
   KEGG R02740

12. ATP:alpha-D-glucose 6-phosphotransferase, EC 2.7.1.1, 2.7.1.2
   H(+) + alpha-D-glucose 6-phosphate(2-) + ADP ⇌ ATP + alpha-D-glucose  (intracellular)
   Genes: BL1691 or BL0047
   KEGG R01786

13. Polyphosphate:D-glucose 6-phosphotransferase, EC 2.7.1.63
   an oligophosphate + alpha-D-glucose ⇌ an oligophosphate + alpha-D-glucose 6-phosphate(2-)  (intracellular)
   Genes: BL0047 or BL1691
   KEGG R02189

14. ATP:D-fructose 6-phosphotransferase, EC 2.7.1.1, 2.7.1.4
   H(+) + ADP + beta-D-fructofuranose 6-phosphate(2-) ⇌ beta-D-fructofuranose + ATP  (intracellular)
   Genes: BL1339
   KEGG R00760, R00867

15. N-Acetyl-D-glucosamine-6-phosphate amidohydrolase, EC 3.5.1.25
   H2O + N-acetyl-D-glucosamine 6-phosphate ⇌ acetate + 2-ammonio-2-deoxy-D-glucopyranose 6-phosphate(1-)  (intracellular)
   Genes: BL1344 or MetaCyc_GI1E_186_MONOMER
   KEGG R02059

16. D-Glucosamine 1-phosphate 1,6-phosphomutase, EC 5.4.2.10, 5.4.2.2
   alpha-D-glucosamine 1-phosphate(1-) ⇌ 2-ammonio-2-deoxy-D-glucopyranose 6-phosphate(1-)  (intracellular)
   Genes: BL1187 or MetaCyc_GI1E_854_MONOMER
   KEGG R02060

17. UTP:alpha-D-galactose-1-phosphate uridylyltransferase, EC 2.7.7.10
   H(+) + diphosphate(3-) + UDP-alpha-D-galactose ⇌ H(+) + UTP (3-) + alpha-D-galactose 1-phosphate(2-)  (intracellular)
   Genes: BL1211 or BL1643 or MetaCyc_GI1E_880_MONOMER
   KEGG R00502

18. ATP:D-galactose 1-phosphotransferase, EC 2.7.1.6
   H(+) + alpha-D-galactose 1-phosphate(2-) + ADP ⇌ ATP + D-galactopyranose  (intracellular)
   Genes: BL1210
   KEGG R01092

19. Phosphoenolpyruvate:UDP-N-acetyl-D-glucosamine 1-carboxyvinyl-transferase, EC 2.5.1.7
   UDP-N-acetyl-alpha-D-glucosamine(2-) + phosphoenolpyruvate ⇌ UDP-N-acetyl-3-O-(1-carboxylatovinyl)-alpha-D-glucosamine + phosphate  (intracellular)
   Genes: BL1267 or MetaCyc_GI1E_1481_MONOMER
   KEGG R00660

20. UDP-N-acetylmuramate:NADP+ oxidoreductase, EC 1.1.1.158
   H(+) + NADH(2-) + UDP-N-acetyl-3-O-(1-carboxylatovinyl)-alpha-D-glucosamine ⇌ UDP-N-acetyl-alpha-D-muramate + NAD(+)  (intracellular)
   Genes: BL1561
   KEGG R03191

21. UDP-N-acetylmuramate:NADP+ oxidoreductase, EC 1.1.1.158
   H(+) + UDP-N-acetyl-3-O-(1-carboxylatovinyl)-alpha-D-glucosamine + NADPH ⇌ NADP(+) + UDP-N-acetyl-alpha-D-muramate  (intracellular)
   Genes: BL1561 or MetaCyc_GI1E_1545_MONOMER
   KEGG R03192

22. chitobiose N-acetylglucosaminohydrolase, EC 3.2.1.52
   N,N'-diacetylchitobiose + H2O ⇌ 2 N-acetyl-D-glucosamine  (intracellular)
   Genes: MetaCyc_GI1E_56_MONOMER
   KEGG R00022, R06141

23. alpha-L-arabinan arabinofuranohydrolase, EC 3.2.1.55
   H2O + Arabinan ⇌ L-arabinopyranose + Arabinan  (intracellular)
   Genes: BL0544 or BL1166 or BL1543 or BL1611
   KEGG R01762